# Sulfur cycle - Furfurilactobacillus rossiae
KEGG pathway lros01320
Organism: Furfurilactobacillus rossiae (Prokaryotes > Bacteria > Bacilli > Furfurilactobacillus)
Derived from the reference map by orthology, which does not show that the pathway is active here.
Only part of this genome's gene assignments is listed here.
Class: Pathway map

Reactions
* Hydrogen sulfide => L-Cysteine. O-Acetyl-L-serine + Hydrogen sulfide <=> L-Cysteine + Acetate (R00897, EC 2.5.1.47). Catalysed by cysteine synthase: LROSL1_0389.

Modules complete in this genome
* Cysteine biosynthesis, serine => cysteine (M00021)
